Fatty acid biosynthesis in Firmicutes bacterium CAG:24
Subsystem of 1263012.0 (lanl/friendlyNets), a genome-scale metabolic model of Firmicutes bacterium CAG:24. It holds 23 reactions and 12 genes.
The model file names no subsystems; reactions are grouped by the subsystem or pathway that their identifiers have in BiGG, VMH, KEGG or MetaCyc, so a group may be only a fragment of its pathway.

reaction | equation | compartment | EC | gene rule | PMID
(3R)-3-Hydroxybutanoyl-[acyl-carrier-protein] hydro-lyase | (R)-3-Hydroxyoctanoyl-[acyl-carrier protein] <-> (2E)-Octenoyl-[acp] + H2O | cytosol | 2.3.1.85, 2.3.1.86, 4.2.1.58 | CCY21189.1 | -
(3R)-3-Hydroxybutanoyl-[acyl-carrier-protein] hydro-lyase | (R)-3-Hydroxybutanoyl-[acyl-carrier protein] <-> But-2-enoyl-[acyl-carrier protein] + H2O | cytosol | 4.2.1.58 | CCY21189.1 | -
(3R)-3-Hydroxypalmitoyl-[acyl-carrier-protein] hydro-lyase | HMA <-> (2E)-Tetradecenoyl-[acp] + H2O | cytosol | 2.3.1.85, 2.3.1.86, 4.2.1.59 | CCY21189.1 | -
(3R)-3-Hydroxypalmitoyl-[acyl-carrier-protein]:NADP+ oxidoreductase | R-3-hydroxypalmitoyl-acyl-carrierprotein- + NADP <-> 3-oxohexadecanoyl-acp + NADPH | cytosol | 1.1.1.100, 2.3.1.85, 2.3.1.86 | CCY21186.1 | -
(3R)-3-Hydroxydodecanoyl-[acyl-carrier-protein]:NADP+ oxidoreductase | D-3-Hydroxydodecanoyl-[acp] + NADP <-> NADPH + 3-oxododecanoyl-acp | cytosol | 1.1.1.100, 2.3.1.85, 2.3.1.86 | CCY21186.1 | -
(3R)-3-Hydroxydecanoyl-[acyl-carrier-protein]:NADP+ oxidoreductase | (R)-3-Hydroxydecanoyl-[acyl-carrier protein] + NADP <-> 3-oxodecanoyl-acp + NADPH + H+ | cytosol | 1.1.1.100, 2.3.1.85, 2.3.1.86 | CCY21186.1 | -
(3R)-3-Hydroxyhexanoyl-[acyl-carrier-protein]:NADP+ oxidoreductase | D-3-Hydroxyhexanoyl-[acp] + NADP <-> NADPH + 3-Oxohexanoyl-[acp] | cytosol | 1.1.1.100, 2.3.1.85, 2.3.1.86 | CCY21186.1 | -
(3R)-3-Hydroxybutanoyl-[acyl-carrier-protein] hydro-lyase | D-3-Hydroxyhexanoyl-[acp] <-> (2E)-Hexenoyl-[acp] + H2O | cytosol | 2.3.1.85, 2.3.1.86, 4.2.1.58 | CCY21189.1 | -
(3R)-3-Hydroxybutanoyl-[acyl-carrier protein]:NADP+ oxidoreductase | NADP + (R)-3-Hydroxybutanoyl-[acyl-carrier protein] <-> NADPH + Acetoacetyl-ACP | cytosol | 1.1.1.100, 2.3.1.85, 2.3.1.86 | CCY21186.1 | -
(3R)-3-Hydroxytetradecanoyl-[acyl-carrier-protein]:NADP+ oxidoreductase | NADP + HMA <-> NADPH + 3-oxotetradecanoyl-acp | cytosol | 1.1.1.100, 2.3.1.85, 2.3.1.86 | CCY21186.1 | -
(3R)-3-Hydroxybutanoyl-[acyl-carrier-protein] hydro-lyase | D-3-Hydroxydodecanoyl-[acp] <-> (2E)-Dodecenoyl-[acp] + H2O | cytosol | 2.3.1.85, 2.3.1.86, 4.2.1.58 | CCY21189.1 | -
Acetyl-CoA:carbon-dioxide ligase (ADP-forming) | ATP + Acetyl-CoA + H2CO3 -> ADP + Phosphate + H+ + Malonyl-CoA | cytosol | 6.4.1.2 | CCY23370.1 or CCY21191.1 or CCY23372.1 or CCY23372.1 | -
Malonyl-CoA:[acyl-carrier-protein] S-malonyltransferase | H+ + Malonyl-CoA + ACP <-> CoA + Malonyl-acyl-carrierprotein- | cytosol | 2.3.1.39, 2.3.1.85, 2.3.1.86 | CCY21528.1 or CCY21183.1 or CCY23156.1 or CCY21311.1 or CCY21185.1 | -
butyryl-[acyl-carrier protein]:malonyl-[acyl-carrier-protein] C-acyltransferase (decarboxylating) | Butyryl-ACP + Malonyl-acyl-carrierprotein- -> 3-Oxohexanoyl-[acp] + CO2 + ACP | cytosol | 2.3.1.179, 2.3.1.180, 2.3.1.41 | CCY21187.1 | -
acetyl-CoA:[acyl-carrier-protein] S-acetyltransferase | Acetyl-CoA + ACP <-> CoA + Acetyl-ACP | cytosol | 2.3.1.179, 2.3.1.180, 2.3.1.38 | CCY21528.1 or CCY21183.1 or CCY23156.1 or CCY21311.1 | -
Acyl-[acyl-carrier-protein]:malonyl-[acyl-carrier-protein] C-acyltransferase (decarboxylating) | Acetyl-ACP + Malonyl-acyl-carrierprotein- -> CO2 + Acetoacetyl-ACP + ACP | cytosol | 2.3.1.179, 2.3.1.180, 2.3.1.41 | CCY21187.1 | -
hexanoyl-[acyl-carrier protein]:malonyl-[acyl-carrier-protein] C-acyltransferase (decarboxylating) | Hexanoyl-ACP + H+ + Malonyl-acyl-carrierprotein- -> 3-oxooctanoyl-acp + CO2 + ACP | cytosol | 2.3.1.179, 2.3.1.180, 2.3.1.41 | CCY21187.1 | -
(3R)-3-Hydroxyoctanoyl-[acyl-carrier-protein]:NADP+ oxidoreductase | NADP + (R)-3-Hydroxyoctanoyl-[acyl-carrier protein] <-> NADPH + H+ + 3-oxooctanoyl-acp | cytosol | 1.1.1.100, 2.3.1.85, 2.3.1.86 | CCY21186.1 | -
FabH | Acetyl-CoA + Malonyl-acyl-carrierprotein- -> Acetoacetyl-ACP + CoA + CO2 | cytosol | 2.3.1.180 | CCY21182.1 | -
Decanoyl-[acyl-carrier protein]:malonyl-[acyl-carrier-protein] C-acyltransferase (decarboxylating) | Decanoyl-ACP + Malonyl-acyl-carrierprotein- -> 3-oxododecanoyl-acp + CO2 + ACP | cytosol | 2.3.1.179, 2.3.1.180, 2.3.1.41 | CCY21187.1 | -
dodecanoyl-[acyl-carrier-protein]:malonyl-[acyl-carrier-protein] C-acyltransferase (decarboxylating) | Dodecanoyl-ACP + Malonyl-acyl-carrierprotein- -> 3-oxotetradecanoyl-acp + CO2 + ACP | cytosol | 2.3.1.179, 2.3.1.180, 2.3.1.41 | CCY21187.1 | -
Tetradecanoyl-[acyl-carrier protein]:malonyl-[acyl-carrier-protein] C-acyltransferase (decarboxylating) | Myristoyl-ACP + Malonyl-acyl-carrierprotein- -> CO2 + 3-oxohexadecanoyl-acp + ACP | cytosol | 2.3.1.179, 2.3.1.180, 2.3.1.41 | CCY21187.1 | -
Octanoyl-[acyl-carrier protein]:malonyl-[acyl-carrier-protein] C-acyltransferase (decarboxylating) | Octanoyl-ACP + Malonyl-acyl-carrierprotein- -> CO2 + 3-oxodecanoyl-acp + ACP | cytosol | 2.3.1.179, 2.3.1.180, 2.3.1.41 | CCY21187.1 | -